Glycerophospholipid metabolism in Rubrobacter xylanophilus (strain DSM 9941 / NBRC 16129)
Subsystem of Path2Models BMID000000141687, a genome-scale metabolic model of Rubrobacter xylanophilus (strain DSM 9941 / NBRC 16129). It holds 20 reactions and 23 genes.
The model assigns no subsystems; reactions are grouped by the KEGG pathway of their KEGG reaction, so a group may be only a fragment of its pathway. Arrows are two-way because the pipeline did not curate directions.

- H(+) + CMP + 3-sn-phosphatidyl-L-serine <=> a CDP-diacylglycerol + L-serine in the intracellular. CDP-diacylglycerol:L-serine 3-phosphatidyltransferase (EC 2.7.8.8), encoded by Rxyl_0289 or MetaCyc_GH8O_292_MONOMER.
- H(+) + a 1,2-diacyl-sn-glycero-3-phosphocholine + CMP <=> a CDP-diacylglycerol + choline in the intracellular. CDP-diacylglycerol:choline O-phosphatidyltransferase (EC 2.7.8.24), encoded by Rxyl_0272 or MetaCyc_GH8O_275_MONOMER.
- H(+) + diphosphate(3-) + a CDP-diacylglycerol <=> H(+) + a 1,2-diacylglycerol-3-phosphate + CTP(3-) in the intracellular. CTP:phosphatidate cytidyltransferase (EC 2.7.7.41), encoded by Rxyl_1403.
- a 1,2-diacylglycerol-3-phosphate + CoA <=> 1-acyl-sn-glycerol 3-phosphate + acyl-CoA in the intracellular. acyl-CoA:1-acyl-sn-glycerol-3-phosphate 2-O-acyltransferase (EC 2.3.1.51), encoded by Rxyl_1439.
- CoA + 1-acyl-sn-glycerol 3-phosphate <=> acyl-CoA + sn-glycerol 3-phosphate(2-) in the intracellular. acyl-CoA:sn-glycerol-3-phosphate 1-O-acyltransferase (EC 2.3.1.15), encoded by Rxyl_1377 or Rxyl_2113.
- H2O + sn-glycero-3-phosphoethanolamine zwitterion <=> H(+) + ethanolamine + sn-glycerol 3-phosphate(2-) in the intracellular. sn-Glycero-3-phosphoethanolamine glycerophosphohydrolase (EC 3.1.4.2, 3.1.4.46), encoded by Rxyl_0307 or Rxyl_1999 or Rxyl_2067.
- ethanolamine + 3-sn-phosphatidyl-L-serine <=> sn-glycero-3-phosphoethanolamine zwitterion + L-serine in the intracellular. L-1-phosphatidylethanolamine:L-serine phosphatidyltransferase (EC 2.7.8.29), encoded by Rxyl_0288.
- H(+) + 3-sn-phosphatidyl-L-serine <=> CO(2) + sn-glycero-3-phosphoethanolamine zwitterion in the intracellular. Phsophatidyl-L-serine carboxy-lyase (EC 4.1.1.65), encoded by Rxyl_0288 or MetaCyc_GH8O_291_MONOMER.
- H(+) + S-adenosyl-L-homocysteine + phosphatidyl-N-methylethanolamine <=> S-adenosyl-L-methionine + sn-glycero-3-phosphoethanolamine zwitterion in the intracellular. S-Adenosyl-L-methionine:phosphatidylethanolamine N-methyltransferase (EC 2.1.1.17), encoded by MetaCyc_GH8O_125_MONOMER.
- H(+) + a 1,2-diacyl-sn-glycero-3-phosphocholine + S-adenosyl-L-homocysteine <=> S-adenosyl-L-methionine + phosphatidyl-N,N-dimethylethanolamine in the intracellular. S-Adenosyl-L-methionine:phosphatidyl-N-dimethylethanolamine N-methyltransferase (EC 2.1.1.16, 2.1.1.71), no gene assigned.
- H(+) + S-adenosyl-L-homocysteine + phosphatidyl-N,N-dimethylethanolamine <=> S-adenosyl-L-methionine + phosphatidyl-N-methylethanolamine in the intracellular. S-Adenosyl-L-methionine:phosphatidyl-N-methylethanolamine N-methyltransferase (EC 2.1.1.16, 2.1.1.71), no gene assigned.
- H(+) + sn-glycerol 3-phosphate(2-) + FAD <=> H(+) + FADH2 + glycerone phosphate in the intracellular. sn-Glycerol-3-phosphate:(acceptor) 2-oxidoreductase (EC 1.1.5.3, 1.1.99.5), encoded by Rxyl_1069.
- H(+) + NADPH + glycerone phosphate <=> NADP(+) + sn-glycerol 3-phosphate(2-) in the intracellular. sn-Glycerol-3-phosphate:NADP+ 2-oxidoreductase (EC 1.1.1.261, 1.1.1.94), no gene assigned.
- H2O + L-alpha-glycerophosphocholine <=> H(+) + sn-glycerol 3-phosphate(2-) + choline in the intracellular. sn-Glycero-3-phosphocholine glycerophosphohydrolase (EC 3.1.4.2, 3.1.4.46), encoded by Rxyl_0307 or Rxyl_1999 or Rxyl_2067.
- H(+) + CMP + 3-(3-sn-phosphatidyl)-sn-glycerol 1-phosphate <=> a CDP-diacylglycerol + sn-glycerol 3-phosphate(2-) in the intracellular. CDP-diacylglycerol:sn-glycerol-3-phosphate 3-phosphatidyltransferase (EC 2.7.8.5), encoded by Rxyl_1218 or Rxyl_1437 or Rxyl_2978 or MetaCyc_GH8O_1236_MONOMER.
- H2O + 3-(3-sn-phosphatidyl)-sn-glycerol 1-phosphate <=> sn-glycerol 3-phosphate(2-) + phosphate in the intracellular. Phosphatidylglycerophosphate phosphohydrolase (EC 3.1.3.27), no gene assigned.
- H(+) + a 1,2-diacylglycerol-3-phosphate + ADP <=> ATP + 1,2-diacyl-sn-glycerol in the intracellular. ATP:1,2-diacylglycerol 3-phosphotransferase (EC 2.7.1.107), encoded by Rxyl_1508 or MetaCyc_GH8O_1535_MONOMER.
- 1,2-diacyl-sn-glycerol + phosphate <=> a 1,2-diacylglycerol-3-phosphate + H2O in the intracellular. 1,2-diacyl-sn-glycerol 3-phosphate phosphohydrolase (EC 3.1.3.4, 3.1.3.81), encoded by Rxyl_1508.
- H(+) + a 1,2-diacylglycerol-3-phosphate + CDP <=> 1,2-diacyl-sn-glycerol + CTP(3-) in the intracellular. CTP:1,2-diacyl-sn-glycerol 3-phosphotransferase (EC 2.7.1.174), encoded by Rxyl_1508.
- diphosphate(3-) + sn-3-O-(geranylgeranyl)glycerol 1-phosphate(2-) <=> sn-glycerol 1-phosphate(2-) + Geranylgeranyl diphosphate in the intracellular. Geranylgeranyl diphosphate:sn-glyceryl phosphate geranylgeranyltransferase (EC 2.5.1.41), encoded by MetaCyc_GH8O_2250_MONOMER or MetaCyc_GH8O_2815_MONOMER.